One subsystem of Model Exported from COBRA Toolbox (emilpaulitz/PCM), a genome-scale metabolic model of an organism or community that the file does not name: 10 reactions and 3 genes.

1. violaxanthin-neoxanthin isomerase (epoxide-opening), EC 5.3.99.9
   Violaxanthin -> neoxanthin  (chloroplast)

2. violaxanthin-neoxanthin isomerase (epoxide-opening) (reversible), EC 5.3.99.9
   neoxanthin -> Violaxanthin  (chloroplast)

3. rxn04758, EC 1.14.15.24
   neoxanthin -> 9'-cis-Neoxanthin  (chloroplast)
   Genes: ATKyr_1_4G32950

4. R06949 (reversible), EC 1.14.15.24
   9'-cis-Neoxanthin -> neoxanthin  (chloroplast)
   Genes: ATKyr_1_4G32950

5. rxn04758, EC 1.14.15.24
   neoxanthin -> 9'-cis-Neoxanthin  (chloroplast)
   Genes: ATKyr_1_5G51480

6. R06949 (reversible), EC 1.14.15.24
   9'-cis-Neoxanthin -> neoxanthin  (chloroplast)
   Genes: ATKyr_1_5G51480

7. 9'-cis-Neoxanthin:9-cis-epoxycarotenoid dioxygenase, EC 1.13.11.51
   O2, oxygen + 9'-cis-Neoxanthin -> Xanthoxin + C25-Allenic-apo-aldehyde  (chloroplast)
   Genes: ATKyr_1_3G23570

8. 9'-cis-Neoxanthin:9-cis-epoxycarotenoid dioxygenase (reversible), EC 1.13.11.51
   Xanthoxin + C25-Allenic-apo-aldehyde -> O2, oxygen + 9'-cis-Neoxanthin  (chloroplast)
   Genes: ATKyr_1_3G23570

9. Xanthoxin transporter, precursor for ABA production
   Xanthoxin [chloroplast] -> Xanthoxin [cytosol]

Boundary reactions, chloroplast, leaves the system: C25-Allenic-apo-aldehyde.

Subsystem: ABA precursors